Geraniol degradation in Streptococcus agalactiae GB00914
Subsystem of AGORA2 Streptococcus agalactiae GB00914, a genome-scale metabolic model of Streptococcus agalactiae GB00914, version 2.01. It holds 3 reactions and 5 genes.

reaction | equation | compartment | EC | gene rule | PMID
GRNLOR: geranial:NAD+ oxidoreductase | H2O + NAD+ + trans-Citral <=> Geranic acid + 2 H+ + NADH | cytosol | - | SAG0357_RS112180 or WP_000542450.1 | -
HMHOR: 3-hydroxy-5-methylhex-4-enoyl-CoA:NAD+ oxidoreductase | 3-Hydroxy-5-methylhex-4-enoyl-CoA + NAD+ <=> 5-Methyl-3-oxo-4-hexenoyl-CoA + H+ + NADH | cytosol | - | SAG0357_RS119210 | -
HMPGCOAAL: 3-hydroxy-3-(4-methylpent-3-en-1-yl)glutaryl-CoA acetate-lyase | 3-Hydroxy-3-(4-methylpent-3-en-1-yl)glutaryl-CoA <=> 7-Methyl-3-oxo-6-octenoyl-CoA + Acetate | cytosol | - | WP_000654092.1 or SAG0357_RS115475 | -

Genes: SAG0357_RS112180, WP_000542450.1, SAG0357_RS119210, WP_000654092.1, SAG0357_RS115475